# Cardiolipin Biosynthesis CL(8:0/a-15:0/i-15:0/i-22:0) (PW573924)

Organism: Bos taurus
Category: Metabolic
Propagated by homology from PW365130

## Summary
Cardiolipin (CL) is an important component of the inner mitochondrial membrane where it constitutes about 20% of the total lipid composition. It is essential for the optimal function of numerous enzymes that are involved in mitochondrial energy metabolism (Wikipedia). Cardiolipin biosynthesis occurs mainly in the mitochondria, but there also exists an alternative synthesis route for CDP-diacylglycerol that takes place in the endoplasmic reticulum. This second route may supplement this pathway. All membrane-localized enzymes are coloured dark green in the image. First, dihydroxyacetone phosphate (or glycerone phosphate) from glycolysis is used by the cytosolic enzyme glycerol-3-phosphate dehydrogenase [NAD(+)] to synthesize sn-glycerol 3-phosphate. Second, the mitochondrial outer membrane enzyme glycerol-3-phosphate acyltransferase esterifies an acyl-group to the sn-1 position of sn-glycerol 3-phosphate to form 1-acyl-sn-glycerol 3-phosphate (lysophosphatidic acid or LPA). Third, the enzyme 1-acyl-sn-glycerol-3-phosphate acyltransferase converts LPA into phosphatidic acid (PA or 1,2-diacyl-sn-glycerol 3-phosphate) by esterifying an acyl-group to the sn-2 position of the glycerol backbone. PA is then transferred to the inner mitochondrial membrane to continue cardiolipin synthesis. Fourth, magnesium-dependent phosphatidate cytidylyltransferase catalyzes the conversion of PA into CDP-diacylglycerol. Fifth, CDP-diacylglycerol--glycerol-3-phosphate 3-phosphatidyltransferase synthesizes phosphatidylglycerophosphate (PGP). Sixth, phosphatidylglycerophosphatase and protein-tyrosine phosphatase dephosphorylates PGP to form phosphatidylglycerol (PG). Last, cardiolipin synthase catalyzes the synthesis of cardiolipin by transferring a phosphatidyl group from a second CDP-diacylglycerol to PG. It requires a divalent metal cation cofactor.

## Reactions among these elements
1. Dihydroxyacetone phosphate + NADH => Glycerol 3-phosphate + NAD; catalyst: Glycerol-3-phosphate dehydrogenase [NAD(+)], cytoplasmic (GPD1)
2. Octanoyl-CoA + Glycerol 3-phosphate => Coenzyme A + LysoPA(8:0/0:0); catalyst: Glycerol-3-phosphate acyltransferase (GNPAT)
3. LysoPA(8:0/0:0) + Anteisopentadecanoyl-CoA => Coenzyme A + PA(8:0/a-15:0); catalyst: 1-Acyl-sn-glycerol-3-phosphate acyltransferase epsilon

## Proteins
Glycerol-3-phosphate dehydrogenase [NAD(+)], cytoplasmic (GPD1, Q5EA88); Glycerol-3-phosphate dehydrogenase [NAD(+)], cytoplasmic (GPD1, Q2HJE6); Phosphatidate cytidylyltransferase 2 (CDS2, A0JNC1); CDP-diacylglycerol--glycerol-3-phosphate 3-phosphatidyltransferase, mitochondrial (PGS1, Q2KJ28); Glycerol-3-phosphate acyltransferase; 1-Acyl-sn-glycerol-3-phosphate acyltransferase epsilon; Phosphatidylglycerophosphatase and protein-tyrosine phosphatase 1; Cardiolipin synthase

## Genes in the diagram
GPAM, AGPAT4, PTPMT1, CRLS1

## Metabolites
Anteisopentadecanoyl-CoA; CDP-DG(i-15:0/i-22:0); Coenzyme A; Cytidine monophosphate; Cytidine triphosphate; Dihydroxyacetone phosphate; Glycerol 3-phosphate; Hydrogen Ion; LysoPA(8:0/0:0); NAD; NADH; Octanoyl-CoA; PA(8:0/a-15:0); PG(16:0/16:0); Phosphate; Pyrophosphate; Water